One subsystem of iJB785 (SophiaSantos/DesignOptimizationMicrobialCommunities), a genome-scale metabolic model of Synechococcus elongatus PCC 7942 = FACHB-805: 8 reactions and 15 genes.
The model file names no subsystems; reactions are grouped by the subsystem or pathway that their identifiers have in BiGG, VMH, KEGG or MetaCyc, so a group may be only a fragment of its pathway.

reaction | equation | compartment | EC | gene rule | PMID
Adenylyl-sulfate kinase | Adenylyl sulfate + ATP -> H+ + ADP + 3'-Phosphoadenylyl sulfate | cytosol | 2.7.1.25 | Synpcc7942_0939 | -
Phosphoadenylyl-sulfate reductase (thioredoxin) | Thioredoxin + 3'-Phosphoadenylyl sulfate -> 2 H+ + Thioredoxin disulfide + Adenosine 3',5'-bisphosphate + Sulfite | cytosol | 1.8.4.8 | Synpcc7942_2506 | -
3',5'-bisphosphate nucleotidase | Adenosine 3',5'-bisphosphate + H2O -> AMP + Orthophosphate | cytosol | 3.1.3.7, 3.1.3.97 | Synpcc7942_0173 or Synpcc7942_0965 | -
Sulfite reductase (NADPH2) | 7 H+ + 6 Reduced ferredoxin + Sulfite -> 6 Oxidized ferredoxin + Hydrogen sulfide + 3 H2O | cytosol | 1.8.1.2 | Synpcc7942_0019 | -
Cysteine synthase | O-Acetyl-L-serine + Hydrogen sulfide -> L-Cysteine + Acetate | cytosol | 2.5.1.47, 2.5.1.65 | Synpcc7942_0171 or Synpcc7942_1466 or Synpcc7942_B2623 or Synpcc7942_B2664 | -
Cysteine Desulfhydrase | L-Cysteine + Thiamine biosynthesis intermediate 2 -> L-Alanine + H+ + Thiamine biosynthesis intermediate 3 | cytosol | 4.4.1.1, 4.4.1.28, 4.4.1.8 | Synpcc7942_0450 and Synpcc7942_1929 | -
Alanyl aminopeptidase (cys-gly) | H2O + Cys-Gly -> L-Cysteine + Glycine | cytosol | 3.4.11.1, 3.4.11.2, 3.4.11.23 | Synpcc7942_1136 or Synpcc7942_1190 | -
Serine O-acetyltransferase | L-Serine + Acetyl-CoA -> CoA + O-Acetyl-L-serine | cytosol | 2.3.1.30 | Synpcc7942_2420 or Synpcc7942_B2663 | -

Subsystem: Cysteine Metabolism